Aminosugar metabolism in Escherichia coli DEC10E
Subsystem of AGORA2 Escherichia coli DEC10E, a genome-scale metabolic model of Escherichia coli DEC10E, version 2.01. It holds 15 reactions and 27 genes.

reaction | equation | compartment | EC | gene rule | PMID
ACNML: N-Acetylneuraminate lyase | N-acetylneuraminate => N-acetyl-D-mannosamine + Pyruvate | cytosol | 4.1.3.3 | (BE83_RS06595 or WP_000224725.1) or (WP_000224725.1 or BE83_RS06595) | -
AMANK: N-Acetyl-D-Mannosamine Kinase | N-acetyl-D-mannosamine + ATP => N-acetyl-D-mannosamine 6-phosphate(2-) + ADP + H+ | cytosol | 2.7.1.60 | WP_000209017.1 or BE83_RS06610 | -
AMANAPEr: N-acetylmannosamine 6-phosphate epimerase | N-acetyl-D-mannosamine 6-phosphate(2-) <=> N-acetyl-D-glucosamine 6-phosphate(2-) | cytosol | 5.1.3.9 | BE83_RS06605 | -
ACGAMPM: Phosphoacetylglucosamine Mutase | N-acetyl-D-glucosamine 6-phosphate(2-) <=> N-Acetyl-D-glucosamine 1-phosphate | cytosol | 5.4.2.3 | BE83_RS00455 or WP_000816471.1 or WP_000090593.1 | -
UAGDP: UDP-N-Acetylglucosamine Diphosphorylase | N-Acetyl-D-glucosamine 1-phosphate + H+ + UTP => Diphosphate + UDP-N-acetyl-alpha-D-glucosamine(2-) | cytosol | 2.7.7.23 | 868184.3.4373_5_4.peg | -
UAG4E: UDP-N-Acetylglucosamine 4-Epimerase | UDP-N-acetyl-alpha-D-glucosamine(2-) <=> UDP-N-acetyl-D-galactosamine(2-) | cytosol | 5.1.3.7 | BE83_RS19315 or (BE83_RS12690 or BE83_RS19315 or BE83_RS12680 or WP_001265443.1) | -
UAGAAT: UDP-N-acetylglucosamine acyltransferase | (R)-3-Hydroxytetradecanoyl-[acyl-carrier protein] + UDP-N-acetyl-alpha-D-glucosamine(2-) <=> acyl carrier protein + UDP-3-O-(3-hydroxytetradecanoyl)-N-acetylglucosamine | cytosol | 2.3.1.129 | BE83_RS22420 or WP_000565966.1 | -
UAGCVT_r: UDP-N-acetylglucosamine 1-carboxyvinyltransferase (EC 2.5.1.7) | Phosphoenolpyruvate + UDP-N-acetyl-alpha-D-glucosamine(2-) <=> phosphate + UDP-N-acetyl-3-O-(1-carboxyvinyl)-D-glucosamine | cytosol | 2.5.1.7 | BE83_RS06730 or WP_000357259.1 | -
AGDC: N-Acetylglucosamine-6-Phosphate Deacetylase | N-acetyl-D-glucosamine 6-phosphate(2-) + H2O => Acetate + D-Glucosamine 6-phosphate | cytosol | 3.5.1.25 | WP_001324786.1 | -
G6PDA: Glucosamine-6-Phosphate Deaminase | D-Glucosamine 6-phosphate + H2O => D-Fructose 6-phosphate + Ammonium | cytosol | 3.5.99.6 | WP_001237072.1 or WP_000766900.1 or BE83_RS19790 | -
GF6PTA: Glutamine-Fructose-6-Phosphate Transaminase | D-Fructose 6-phosphate + L-glutamine => D-Glucosamine 6-phosphate + L-glutamate | cytosol | 2.6.1.16 | 868184.3.4374.peg | -
AHEXASE3: Hexosaminidase | N,N-diacetylchitobiose + H2O <=> 2 N-acetyl-D-glucosamine | cytosol | 3.2.1.52 | WP_000529331.1 | -
G4E: UDPglucosamine 4-epimerase | UDP-glucosamine <=> UDP-galactosamine | cytosol | - | WP_001265443.1 or BE83_RS12680 or BE83_RS19315 or BE83_RS12690 | -
HEX10: Hexokinase (D-Glucosamine:ATP) | ATP + D-Glucosamine => ADP + D-Glucosamine 6-phosphate + H+ | cytosol | 2.7.1.1, 2.7.1.8 | BE83_RS12040 or WP_001208134.1 | -
UACMAMO: UDP-N-acetyl-D-mannosamine oxidoreductase | H2O + 2 NAD+ + UDP-N-acetyl-D-mannosamine => 3 H+ + 2 NADH + UDP-N-acetyl-D-mannosaminouronate | cytosol | 1.1.1.336 | WP_000006625.1 or BE83_RS03800 | -